One subsystem of 2_Group2_ENRICHMENT (AuReMe/MeneVal), a genome-scale metabolic model of an organism or community that the file does not name: 3 reactions and 6 genes.
The model file names no subsystems; reactions are grouped by the subsystem or pathway that their identifiers have in BiGG, VMH, KEGG or MetaCyc, so a group may be only a fragment of its pathway.

- di-trans,octa-cis-undecaprenyl phosphate + UDP-N-acetyl-α-D-muramoyl-L-alanyl-γ-D-glutamyl-L-lysyl-D-alanine -> UMP + undecaprenyl-diphospho-N-acetylmuramoyl-L-alanyl-γ-D-glutamyl-L-lysyl- D-alanine in the cytosol. Phospho-N-acetylmuramoyl-pentapeptide- transferase, encoded by c0105.
- UDP-N-acetyl-α-D-glucosamine + undecaprenyl-diphospho-N-acetylmuramoyl-L-alanyl-γ-D-glutamyl-L-lysyl- D-alanine -> ditrans,octacis-undecaprenyldiphospho-N-acetyl-(N-acetylglucosaminyl)muramoyl-L-alanyl-γ-D-glutamyl-L-lysyl-D-alanine + UDP + H+ in the cytosol. RXN-11346, encoded by c0108.
- 2 ditrans,octacis-undecaprenyldiphospho-N-acetyl-(N-acetylglucosaminyl)muramoyl-L-alanyl-γ-D-isoglutaminyl-N-(β-D-asparaginyl)-L-lysyl-D-alanine -> a peptidoglycan dimer (E. faecium, tetrapeptide) + H+ + di-trans,octa-cis-undecaprenyl diphosphate in the cytosol. RXN-11348, encoded by (c0183) or (c3968) or (c0102) or (c4166).

Genes: c0108, c0105, c0183, c3968, c0102, c4166

Subsystem: peptidoglycan biosynthesis V (beta-lactam resistance)